iYL1228 (mtefagh/sparseQFCA.jl): Lipopolysaccharide Biosynthesis / Recycling
Organism: Klebsiella pneumoniae subsp. pneumoniae MGH 78578
3 reactions and 51 genes.
The model file names no subsystems; reactions are grouped by the subsystem or pathway that their identifiers have in BiGG, VMH, KEGG or MetaCyc, so a group may be only a fragment of its pathway.

- 0.109555 2-Oxobutanoate [cytosol] + 25.6713 C'-(3-Indolyl)-glycerol 3-phosphate [cytosol] + 1.49362 L-alanine-D-glutamate-meso-2,6-diaminoheptanedioate [cytosol] + 4.24519 2-Oxoglutarate [cytosol] + 1.07484 L-Alanine [cytosol] + 87.4354 ATP C10H12N5O13P3 [cytosol] + 60.2787 D-Glucose [cytosol] + 7.10543e-15 GTP C10H12N5O14P3 [cytosol] + 417.287 H2O [cytosol] + 78.27 H+ [periplasm] + Cis-hexadec-9-enoyl-[acyl-carrier protein] (n-C16:1) [cytosol] + 0.109555 Hydroxy ethyl Thiamin diphosphate [cytosol] + KDO(2)-lipid IV(A) [cytosol] + Myristoyl-ACP (n-C14:0ACP) [cytosol] + 0.950145 5-Phospho-alpha-D-ribose 1-diphosphate [cytosol] + 1.49362 UDP-N-acetylmuramate [cytosol] + 330.427 UDP-N-acetylmuramoyl-L-alanyl-D-gamma-glutamyl-meso-2,6-diaminopimelate-D-alanine [cytosol] + 44.5256 Uridine [extracellular space] + 64.8024 L-Valine [periplasm] + 0.44202 Xanthine [extracellular space] + 112.681 L-Xylulose 5-phosphate [cytosol] + 362.754 D-Xylose [cytosol] + 31.2702 D-Xylose [extracellular space] + 59.8203 Zinc [cytosol] -> 0.109555 (S)-2-Aceto-2-hydroxybutanoate [cytosol] + 3.17035 3-Methyl-2-oxobutanoate [cytosol] + 2 ACP [cytosol] + 87.4354 ADP C10H12N5O10P2 [cytosol] + 330.427 D-Alanine [cytosol] + 60.2787 D-Fructose [cytosol] + 25.6713 Glyceraldehyde 3-phosphate [cytosol] + 7.10543e-15 GDP C10H12N5O11P2 [cytosol] + 4.24519 L-Glutamate [cytosol] + 165.705 H+ [cytosol] + 25.6713 Indole [cytosol] + 86.7668 Phosphate [cytosol] + 0.950145 Diphosphate [cytosol] + 1.07484 Pyruvate [cytosol] + 1.58667 D-Ribose [cytosol] + 112.681 L-Ribulose 5-phosphate [cytosol] + 0.109555 Thiamine diphosphate [cytosol] + 331.92 UDP-N-acetylmuramoyl-L-alanyl-D-gamma-glutamyl-meso-2,6-diaminopimelate [cytosol] + 0.950145 UMP C9H11N2O9P [cytosol] + 0.636527 Uracil [cytosol] + 24.522 Uridine [cytosol] + 18.4169 Uridine [periplasm] + 56.1538 L-Valine [cytosol] + 5.47825 L-Valine [extracellular space] + 0.44202 Xanthine [periplasm] + 1.77636e-15 Xanthosine 5'-phosphate [cytosol] + 0.668548 D-Xylulose 5-phosphate [cytosol] + 13.9802 D-Xylose [periplasm] + 379.375 D-Xylulose [cytosol] + 59.8203 Zinc [periplasm]. Cold lipid A transport via vector (periplasm to extracellular), encoded by KPN_01167 and KPN_02370 and KPN_00941 and KPN_01253 and KPN_01254 and KPN_04627 and KPN_02306 and KPN_02821 and KPN_01912 and KPN_02519 and KPN_03396 and KPN_00363 and KPN_04269 and KPN_03816 and KPN_03817 and KPN_03818 and KPN_03819 and KPN_03822 and KPN_02636 and KPN_03936 and KPN_04590 and KPN_04013 and KPN_02636 and KPN_00250 and KPN_03929 and KPN_03929 and KPN_03928 and KPN_03930 and KPN_03931 and KPN_03932 and KPN_02872 and KPN_02636 and KPN_03835 and KPN_04222 and KPN_04267 and KPN_04268.
- 1.29922 2-Oxobutanoate [cytosol] + 310.879 C'-(3-Indolyl)-glycerol 3-phosphate [cytosol] + 0.83127 L-alanine-D-glutamate-meso-2,6-diaminoheptanedioate [cytosol] + 2.19247 2-Oxoglutarate [cytosol] + 0.926641 L-Alanine [cytosol] + 0.002142 L-Arginine [cytosol] + 0.001428 L-Asparagine [cytosol] + 0.00217 L-Aspartate [cytosol] + 144.427 ATP C10H12N5O13P3 [cytosol] + 9.1e-06 Cardiolipin (tetrahexadecanoyl, n-C16:0) [periplasm] + 2.8e-06 Cardiolipin (tetrahexadec-9-enoyl, n-C16:1) [periplasm] + 1.4e-06 Cardiolipin (tetraoctadec-11-enoyl, n-C18:1) [periplasm] + 0.000819 CTP C9H12N3O14P3 [cytosol] + 0.000546 L-Cysteine [cytosol] + 0.000119 DATP C10H12N5O12P3 [cytosol] + 0.000154 DCTP C9H12N3O13P3 [cytosol] + 0.000154 DGTP C10H12N5O13P3 [cytosol] + 0.0494148 DTTP C10H13N2O14P3 [cytosol] + 0.132075 D-Fructose 6-phosphate [cytosol] + 0.0492958 D-Glucose 1-phosphate [cytosol] + 7.7e-05 D-Glucosamine 6-phosphate [cytosol] + 37.8482 D-Glucose [cytosol] + 0.001757 L-Glutamine [cytosol] + 0.003773 Glycine [cytosol] + 15.6159 GTP C10H12N5O14P3 [cytosol] + 250.072 H2O [cytosol] + 155.747 H+ [periplasm] + 1.29922 Hydroxy ethyl Thiamin diphosphate [cytosol] + 0.000623 L-Histidine [cytosol] + 0.001393 L-Isoleucine [cytosol] + 3.5e-05 3-Deoxy-D-manno-2-octulosonate [cytosol] + 0.002681 L-Leucine [cytosol] + 0.0001428 2,3,2'3'-Tetrakis(beta-hydroxymyristoyl)-D-glucosaminyl-1,6-beta-D-glucosamine 1,4'-bisphosphate [cytosol] + 0.001673 L-Lysine [cytosol] + 0.000665 L-Methionine [cytosol] + 7.7e-05 Two disacharide linked murein units, pentapeptide crosslinked tetrapeptide (A2pm->D-ala) (middle of chain) [periplasm] + 7 NAD+ [cytosol] + 0.0492958 NADPH [cytosol] + 8.036e-05 Phosphatidylethanolamine (dihexadecanoyl, n-C16:0) [cytosol] + 0.00020664 Phosphatidylethanolamine (dihexadecanoyl, n-C16:0) [periplasm] + 2.548e-05 Phosphatidylethanolamine (dihexadec-9enoyl, n-C16:1) [cytosol] + 6.552e-05 Phosphatidylethanolamine (dihexadec-9enoyl, n-C16:1) [periplasm] + 1.568e-05 Phosphatidylethanolamine (dioctadec-11-enoyl, n-C18:1) [cytosol] + 4.032e-05 Phosphatidylethanolamine (dioctadec-11-enoyl, n-C18:1) [periplasm] + 8.295e-06 Phosphatidylglycerol (dihexadecanoyl, n-C16:0) [cytosol] + 7.105e-06 Phosphatidylglycerol (dihexadecanoyl, n-C16:0) [periplasm] + 2.639e-06 Phosphatidylglycerol (dihexadec-9-enoyl, n-C16:1) [cytosol] + 2.261e-06 Phosphatidylglycerol (dihexadec-9-enoyl, n-C16:1) [periplasm] + 1.505e-06 Phosphatidylglycerol (dioctadec-11-enoyl, n-C18:1) [cytosol] + 1.295e-06 Phosphatidylglycerol (dioctadec-11-enoyl, n-C18:1) [periplasm] + 0.001477 L-Phenylalanine [cytosol] + 0.001337 L-Proline [cytosol] + 16.9146 5-Phospho-alpha-D-ribose 1-diphosphate [cytosol] + Sedoheptulose 7-phosphate [cytosol] + 0.003108 L-Serine [cytosol] + 0.001855 L-Threonine [cytosol] + 0.000462 L-Tryptophan [cytosol] + 0.0002856 Tetradecanoate (n-C14:0) [cytosol] + 0.000462 L-Tyrosine [cytosol] + 0.83127 UDP-N-acetylmuramate [cytosol] + 7.09213 UDPglucose [cytosol] + 101.182 UDP-N-acetylmuramoyl-L-alanyl-D-gamma-glutamyl-meso-2,6-diaminopimelate-D-alanine [cytosol] + 9.47428 Uracil [cytosol] + 4.16771 Uridine [extracellular space] + 66.8413 Uridine [periplasm] + 0.000749 UTP C9H11N2O15P3 [cytosol] + 1121.56 L-Valine [periplasm] + 7.80396 Xanthine [extracellular space] + 72.4231 Xanthine [periplasm] + 3.41061e-13 L-Xylulose 5-phosphate [cytosol] + 15287.8 D-Xylose [cytosol] + 68.99 D-Xylose [extracellular space] + 87.3416 Zinc [cytosol] -> 1.29922 (S)-2-Aceto-2-hydroxybutanoate [cytosol] + 1.27018 3-Methyl-2-oxobutanoate [cytosol] + 143.426 ADP C10H12N5O10P2 [cytosol] + 0.999951 ADP-L-glycero-D-manno-heptose [cytosol] + 101.182 D-Alanine [cytosol] + 0.0483018 DTDP-L-rhamnose [cytosol] + 37.8482 D-Fructose [cytosol] + 310.879 Glyceraldehyde 3-phosphate [cytosol] + 15.615 GDP C10H12N5O11P2 [cytosol] + 2.19034 L-Glutamate [cytosol] + 320.689 H+ [cytosol] + 310.879 Indole [cytosol] + 0.131704 D-Mannose 1-phosphate [cytosol] + 7 NADH [cytosol] + 0.0492958 NADP+ [cytosol] + 142.807 Phosphate [cytosol] + 17.9675 Diphosphate [cytosol] + 0.922294 Pyruvate [cytosol] + 2.22045e-16 D-Ribose [cytosol] + 3.41061e-13 L-Ribulose 5-phosphate [cytosol] + 1.29922 Thiamine diphosphate [cytosol] + 0.0915733 UDPgalactose [cytosol] + 6.99999 UDPgalacturonate [cytosol] + 102.014 UDP-N-acetylmuramoyl-L-alanyl-D-gamma-glutamyl-meso-2,6-diaminopimelate [cytosol] + 25.0893 UMP C9H11N2O9P [cytosol] + 55.394 Uridine [cytosol] + 27.1207 L-Valine [cytosol] + 1093.17 L-Valine [extracellular space] + 72.7867 Xanthine [cytosol] + 7.4403 Xanthosine 5'-phosphate [cytosol] + 0.619267 D-Xylulose 5-phosphate [cytosol] + 39.7406 D-Xylose [periplasm] + 15316.4 D-Xylulose [cytosol] + 87.3416 Zinc [periplasm]. ADP-D-glycero-D-manno-heptose epimerase (EC 5.1.3.20), encoded by KPN_03963 and KPN_04289 and KPN_02492 and KPN_03453 and KPN_03453 and KPN_00214 and KPN_01515 and KPN_00236 and KPN_02494 and KPN_02495 and KPN_04288 and KPN_01253 and KPN_01254 and KPN_00773 and KPN_02493 and KPN_04627 and KPN_02306 and KPN_02821 and KPN_01912 and KPN_02519 and KPN_03396 and KPN_00363 and KPN_04269 and KPN_03816 and KPN_03817 and KPN_03818 and KPN_03819 and KPN_03822 and KPN_02636 and KPN_03936 and KPN_04590 and KPN_04013 and KPN_02636 and KPN_00250 and KPN_03929 and KPN_03929 and KPN_03928 and KPN_03930 and KPN_03931 and KPN_03932 and KPN_02872 and KPN_02636 and KPN_03835 and KPN_04222 and KPN_04267 and KPN_04268.
- (R)-3-Hydroxytetradecanoyl-[acyl-carrier protein] + ATP C10H12N5O13P3 + 1.5 H2O + 1.5 UDP-2,3-bis(3-hydroxytetradecanoyl)glucosamine + 0.5 UDP-N-acetyl-D-glucosamine -> ACP + 0.5 Acetate + ADP C10H12N5O10P2 + 4.5 H+ + 2,3,2'3'-Tetrakis(beta-hydroxymyristoyl)-D-glucosaminyl-1,6-beta-D-glucosamine 1,4'-bisphosphate + UDP C9H11N2O12P2 + UMP C9H11N2O9P in the cytosol. Lipid A disaccaride synthase (EC 2.4.1.182), encoded by KPN_00195 and KPN_00942 and KPN_00192 and KPN_00194 and KPN_00100 and KPN_00480.